GintestinalisAssemblageBGS (maureencarey/paradigm): Valine, leucine and isoleucine degradation
Organism: an organism or community that the file does not name
3 reactions and 1 gene.
The model file names no subsystems; reactions are grouped by the subsystem or pathway that their identifiers have in BiGG, VMH, KEGG or MetaCyc, so a group may be only a fragment of its pathway.

1. 2-oxoisovalerate dehydrogenase (acylating; 4-methyl-2-oxopentaoate), EC 1.2.1.25
   4-Methyl-2-oxopentanoate + CoA + NAD+ -> CO2 + Isovaleryl-CoA + NADH  (cytosol)
   Genes: GL50581_2357-t26_1-p1

2. 2-oxoisovalerate dehydrogenase (acylating; 3-methyl-2-oxobutanoate), EC 1.2.1.25
   3-Methyl-2-oxobutanoate + CoA + NAD+ -> CO2 + Isobutyryl-CoA + NADH  (cytosol)
   Genes: GL50581_2357-t26_1-p1

3. 2-oxoisovalerate dehydrogenase (acylating; 3-methyl-2-oxopentanoate), EC 1.2.1.25
   (S)-3-Methyl-2-oxopentanoate + CoA + NAD+ -> 2-Methylbutanoyl-CoA + CO2 + NADH  (cytosol)
   Genes: GL50581_2357-t26_1-p1